# D-Amino acid metabolism - Leptospira interrogans serovar Linhai
KEGG pathway lis00470
Organism: Leptospira interrogans serovar Linhai (Prokaryotes > Bacteria > Spirochaetota > Leptospira)
Projected from a reference pathway through KEGG orthologs, so not all of it need apply to this organism.
Class: Metabolism > Metabolism of other amino acids

Reactions:
  L-Alanine <=> D-Alanine (R00401, EC 5.1.1.1). Catalysed by alanine racemase: alr2 (LIL_20297), alr1 (LIL_20256).
  D-Alanine => D-Alanyl-D-alanine. ATP + 2 D-Alanine <=> ADP + Orthophosphate + D-Alanyl-D-alanine (R01150, EC 6.3.2.4). Catalysed by D-alanine-D-alanine ligase: LIL_11428, ddlA (LIL_11978).
  D-Glutamine => D-Glutamate. D-Glutamine + H2O <=> D-Glutamate + Ammonia (R01579, EC 3.5.1.2). Catalysed by phosphoribosylformylglycinamidine synthase subunit PurQ / glutaminase: purL1 (LIL_10692).
  D-Glutamate => UDP-N-acetylmuramoyl-L-alanyl-D-glutamate. ATP + UDP-N-acetylmuramoyl-L-alanine + D-Glutamate <=> ADP + Orthophosphate + UDP-N-acetylmuramoyl-L-alanyl-D-glutamate (R02783, EC 6.3.2.9). Catalysed by UDP-N-acetylmuramoylalanine--D-glutamate ligase: murD (LIL_12877).
  L-Glutamate <=> D-Glutamate (R00260, EC 5.1.1.3). Catalysed by glutamate racemase: murI (LIL_12593).
  LL-2,6-Diaminoheptanedioate <=> meso-2,6-Diaminoheptanedioate (R02735, EC 5.1.1.7). Catalysed by diaminopimelate epimerase: dapF (LIL_10076).
  meso-2,6-Diaminoheptanedioate => L-Lysine. meso-2,6-Diaminoheptanedioate <=> L-Lysine + CO2 (R00451, EC 4.1.1.20). Catalysed by diaminopimelate decarboxylase: lysA (LIL_10995).
